Chloroalkane and chloroalkene degradation in Lactobacillus crispatus
Subsystem of Lactobacillus crispatus CTV-05 (Tjmoutinho/Lactobacillus), a genome-scale metabolic model of Lactobacillus crispatus. It holds 3 reactions and 3 genes.
The model file names no subsystems; reactions are grouped by the subsystem or pathway that their identifiers have in BiGG, VMH, KEGG or MetaCyc, so a group may be only a fragment of its pathway.

1. trans-3-Chloro-2-propene-1-ol:NAD+ oxidoreductase, EC 1.1.1.1
   NAD + trans-3-Chloro-2-propene-1-ol ⇌ NADH + H+ + 3-Chloroallyl aldehyde  (cytosol)
   Genes: 440496_._3_._peg_._2224 or 440496_._3_._peg_._2225

2. cis-3-Chloro-2-propene-1-ol:NAD+ oxidoreductase, EC 1.1.1.1
   NAD + cis-3-Chloro-2-propene-1-ol ⇌ NADH + H+ + cis-3-Chloroallyl aldehyde  (cytosol)
   Genes: 440496_._3_._peg_._2224 or 440496_._3_._peg_._2225

3. dichloromethane chloride-lyase (adding H2O; chloride-hydrolysing; formaldehyde-forming), EC 4.5.1.3
   H2O + Dichloromethane ⇌ Formaldehyde + 2 H+ + 2 Cl-  (cytosol)
   Genes: 440496_._3_._peg_._1123